Cardiolipin Biosynthesis CL(22:5(4Z,7Z,10Z,13Z,16Z)/22:6(4Z,7Z,10Z,13Z,16Z,19Z)/20:2(11Z,14Z)/18:0) (SMP0287624)

Organism: Homo sapiens
Category: Metabolite Pathway / Metabolic

Description
Cardiolipin (CL) is an important component of the inner mitochondrial membrane where it constitutes about 20% of the total lipid composition. It is essential for the optimal function of numerous enzymes that are involved in mitochondrial energy metabolism (Wikipedia). Cardiolipin biosynthesis occurs mainly in the mitochondria, but there also exists an alternative synthesis route for CDP-diacylglycerol that takes place in the endoplasmic reticulum. This second route may supplement this pathway. All membrane-localized enzymes are coloured dark green in the image. First, dihydroxyacetone phosphate (or glycerone phosphate) from glycolysis is used by the cytosolic enzyme glycerol-3-phosphate dehydrogenase [NAD(+)] to synthesize sn-glycerol 3-phosphate. Second, the mitochondrial outer membrane enzyme glycerol-3-phosphate acyltransferase esterifies an acyl-group to the sn-1 position of sn-glycerol 3-phosphate to form 1-acyl-sn-glycerol 3-phosphate (lysophosphatidic acid or LPA). Third, the enzyme 1-acyl-sn-glycerol-3-phosphate acyltransferase converts LPA into phosphatidic acid (PA or 1,2-diacyl-sn-glycerol 3-phosphate) by esterifying an acyl-group to the sn-2 position of the glycerol backbone. PA is then transferred to the inner mitochondrial membrane to continue cardiolipin synthesis. Fourth, magnesium-dependent phosphatidate cytidylyltransferase catalyzes the conversion of PA into CDP-diacylglycerol. Fifth, CDP-diacylglycerol--glycerol-3-phosphate 3-phosphatidyltransferase synthesizes phosphatidylglycerophosphate (PGP). Sixth, phosphatidylglycerophosphatase and protein-tyrosine phosphatase dephosphorylates PGP to form phosphatidylglycerol (PG). Last, cardiolipin synthase catalyzes the synthesis of cardiolipin by transferring a phosphatidyl group from a second CDP-diacylglycerol to PG. It requires a divalent metal cation cofactor.

Proteins
Glycerol-3-phosphate dehydrogenase [NAD(+)], cytoplasmic (GPD1, P21695); 1-Acyl-sn-glycerol-3-phosphate acyltransferase epsilon (AGPAT5, Q9NUQ2); Phosphatidate cytidylyltransferase 2 (CDS2, O95674); CDP-diacylglycerol--glycerol-3-phosphate 3-phosphatidyltransferase, mitochondrial (PGS1, Q32NB8); Phosphatidylglycerophosphatase and protein-tyrosine phosphatase 1 (PTPMT1, Q8WUK0); Cardiolipin synthase (CRLS1, Q9UJA2); Glycerol-3-phosphate acyltransferase

Genes in the diagram
GPAM

Metabolites
CDP-DG(22:5(4Z,7Z,10Z,13Z,16Z)/22:6(4Z,7Z,10Z,13Z,16Z,19Z)); Coenzyme A; Cytidine monophosphate; Cytidine triphosphate; Dihydroxyacetone phosphate; Docosahexaenoyl-CoA; Glycerol 3-phosphate; Hydrogen Ion; LysoPA(22:5(4Z,7Z,10Z,13Z,16Z)/0:0); NAD; NADH; Osbondoyl-CoA; PA(22:5(4Z,7Z,10Z,13Z,16Z)/22:6(4Z,7Z,10Z,13Z,16Z,19Z)); PG(16:0/16:0); PGP(22:5(4Z,7Z,10Z,13Z,16Z)/22:6(4Z,7Z,10Z,13Z,16Z,19Z)); Phosphate; Pyrophosphate; Water

Reactions among these elements
1. Dihydroxyacetone phosphate + NADH => Glycerol 3-phosphate + NAD; catalyst: Glycerol-3-phosphate dehydrogenase [NAD(+)], cytoplasmic (GPD1)
2. Osbondoyl-CoA + Glycerol 3-phosphate => Coenzyme A + LysoPA(22:5(4Z,7Z,10Z,13Z,16Z)/0:0); catalyst: Glycerol-3-phosphate acyltransferase (GPAM)
3. LysoPA(22:5(4Z,7Z,10Z,13Z,16Z)/0:0) + Docosahexaenoyl-CoA => PA(22:5(4Z,7Z,10Z,13Z,16Z)/22:6(4Z,7Z,10Z,13Z,16Z,19Z)) + Coenzyme A; catalyst: 1-Acyl-sn-glycerol-3-phosphate acyltransferase epsilon (AGPAT5)
4. Cytidine triphosphate + PA(22:5(4Z,7Z,10Z,13Z,16Z)/22:6(4Z,7Z,10Z,13Z,16Z,19Z)) => Pyrophosphate + CDP-DG(22:5(4Z,7Z,10Z,13Z,16Z)/22:6(4Z,7Z,10Z,13Z,16Z,19Z)); catalyst: Phosphatidate cytidylyltransferase 2 (CDS2)
5. CDP-DG(22:5(4Z,7Z,10Z,13Z,16Z)/22:6(4Z,7Z,10Z,13Z,16Z,19Z)) + Glycerol 3-phosphate => PGP(22:5(4Z,7Z,10Z,13Z,16Z)/22:6(4Z,7Z,10Z,13Z,16Z,19Z)) + Cytidine monophosphate; catalyst: CDP-diacylglycerol--glycerol-3-phosphate 3-phosphatidyltransferase, mitochondrial (PGS1)

References
PMID 16678169, PMID 21173190, PMID 22409430, PMID 18238778, PMID 24549054, PMID 7772607, PMID 14702039, PMID 17974005